A KEGG organism pathway
Organism: Klebsiella pneumoniae blaNDM-1 (Prokaryotes > Bacteria > Enterobacteria > Klebsiella)
Derived from the reference map by orthology, which does not show that the pathway is active here.

Reaction sequence 1:
Step 1: Ascorbate => L-Ascorbate 6-phosphate. Protein N(pi)-phospho-L-histidine + Ascorbate <=> Protein histidine + L-Ascorbate 6-phosphate (R07671, EC 2.7.1.194). Catalysed by ascorbate PTS system EIIA or EIIAB component: cmtB (FH42_04765), FH42_17340, FH42_22690, FH42_19315; ascorbate PTS system EIIB component: FH42_04760, FH42_17320, FH42_22685, FH42_19310; ascorbate PTS system EIIC component: FH42_04755, FH42_17325, FH42_22680, FH42_19305.
Step 2: L-Ascorbate 6-phosphate => 3-Dehydro-L-gulonate 6-phosphate. L-Ascorbate 6-phosphate + H2O <=> 3-Dehydro-L-gulonate 6-phosphate (R07677, EC 3.1.1.-). Catalysed by L-ascorbate 6-phosphate lactonase: FH42_19295.
Step 3: 3-Dehydro-L-gulonate 6-phosphate => L-Xylulose 5-phosphate. 3-Dehydro-L-gulonate 6-phosphate + H+ <=> L-Xylulose 5-phosphate + CO2 (R07125, EC 4.1.1.85). Catalysed by 3-dehydro-L-gulonate-6-phosphate decarboxylase: ulaD (FH42_19320).
Step 4: L-Xylulose 5-phosphate => L-Ribulose 5-phosphate. L-Ribulose 5-phosphate <=> L-Xylulose 5-phosphate (R03244, EC 5.1.3.22). Catalysed by L-ribulose-5-phosphate 3-epimerase: FH42_19325.
Step 5: L-Ribulose 5-phosphate <=> D-Xylulose 5-phosphate (R05850, EC 5.1.3.4). Catalysed by L-ribulose-5-phosphate 4-epimerase: araD (FH42_19330), araD (FH42_21120).

Reaction sequence 2:
Step 1: UDP-glucose => UDP-glucuronate. UDP-glucose + H2O + 2 NAD+ <=> UDP-glucuronate + 2 NADH + 2 H+ (R00286, EC 1.1.1.22). Catalysed by UDPglucose 6-dehydrogenase: FH42_08590.
Step 2: UDP-glucuronate <=> UDP-D-galacturonate (R01385, EC 5.1.3.6). Catalysed by UDP-glucuronate 4-epimerase: FH42_08585.

Further reactions:
- D-Glucarate <=> 5-Dehydro-4-deoxy-D-glucarate. D-Glucarate <=> 5-Dehydro-4-deoxy-D-glucarate + H2O (R02752, EC 4.2.1.40). Catalysed by glucarate dehydratase: gudD (FH42_11670).
- 5-Dehydro-4-deoxy-D-glucarate <=> 2-Hydroxy-3-oxopropanoate + Pyruvate. 5-Dehydro-4-deoxy-D-glucarate <=> Pyruvate + 2-Hydroxy-3-oxopropanoate (R02754, EC 4.1.2.20). Catalysed by 2-dehydro-3-deoxyglucarate aldolase: FH42_13985.
- 2-Hydroxy-3-oxopropanoate + Pyruvate <=> 2-Dehydro-3-deoxy-D-glucarate (R03277, EC 4.1.2.20). Catalysed by 2-dehydro-3-deoxyglucarate aldolase: FH42_13985.
- D-Glucarate <=> 2-Dehydro-3-deoxy-D-glucarate. D-Glucarate <=> 2-Dehydro-3-deoxy-D-glucarate + H2O (R08056, EC 4.2.1.40). Catalysed by glucarate dehydratase: gudD.
- D-Galactarate <=> 5-Dehydro-4-deoxy-D-glucarate. D-Galactarate <=> 5-Dehydro-4-deoxy-D-glucarate + H2O (R05608, EC 4.2.1.42). Catalysed by galactarate dehydratase: garD (FH42_14000).
- 3-Dehydro-L-gulonate => 3-Dehydro-L-gulonate 6-phosphate. 3-Dehydro-L-gulonate + ATP <=> 3-Dehydro-L-gulonate 6-phosphate + ADP (R07127, EC 2.7.1.53). Catalysed by L-xylulokinase: FH42_22180.

Compounds on the reference map, across all species:
Pyruvate; 2-Oxoglutarate; UDP-glucose; Ascorbate; GDP-mannose; myo-Inositol; UDP-glucuronate; D-Glucuronate; D-Arabinose; D-Xylulose 5-phosphate; L-Arabinose; D-Galacturonate; 2,5-Dioxopentanoate; L-Arabinonate; D-Tagaturonate; UDP-D-galacturonate; 3-Dehydro-L-gulonate; D-Arabinono-1,4-lactone; 5-Dehydro-4-deoxy-D-glucarate; 2-Dehydro-3-deoxy-L-arabinonate; L-Gulonate; D-Glucarate; D-Arabinonate; D-Galactarate; L-Gulono-1,4-lactone; Monodehydroascorbate; L-Ribulose 5-phosphate; L-Arabinono-1,4-lactone; L-Galactono-1,4-lactone; 2-Hydroxy-3-oxopropanoate; Threonate; L-Galactose; GDP-L-galactose; D-Glucuronolactone; beta-D-Glucuronoside; 3-Dehydro-L-threonate; L-xylo-Hexulonolactone; L-Xylulose 5-phosphate; 2-Dehydro-3-deoxy-D-xylonate; 2-Dehydro-3-deoxy-D-glucarate; 1-Phospho-alpha-D-galacturonate; (4R,5S)-4,5,6-Trihydroxy-2,3-dioxohexanoate; D-Glucuronate 1-phosphate; L-Xylonate; L-Lyxonate; Dehydroascorbate; Dehydro-D-arabinono-1,4-lactone; 3-Dehydro-L-gulonate 6-phosphate; L-Gulose; L-Gulose 1-phosphate; GDP-L-gulose; beta-L-Galactose 1-phosphate; L-Galactonate; L-Ascorbate 6-phosphate; D-Galactaro-1,5-lactone; D-Galactaro-1,4-lactone; L-Galactono-1,5-lactone

Name of this pathway: Ascorbate and aldarate metabolism - Klebsiella pneumoniae blaNDM-1
KEGG pathway kpb00053
Class: Metabolism > Carbohydrate metabolism

Modules complete in this genome:
- Ascorbate degradation, ascorbate => D-xylulose-5P (M00550)
- UDP-GlcA/GalA biosynthesis, UDP-Glc => UDP-GlcA => UDP-GalA (M00999)

Related pathways:
- Citrate cycle (TCA cycle); Pentose and glucuronate interconversions; Fructose and mannose metabolism; Amino sugar and nucleotide sugar metabolism; Glyoxylate and dicarboxylate metabolism
